One subsystem of AGORA2 Salmonella enterica subsp enterica serovar Typhi str E98 3139, a genome-scale metabolic model of Salmonella enterica subsp enterica serovar Typhi str E98 3139, version 2.01: 5 reactions and 6 genes.

- L-Carnitinyl-CoA <-> crotonobetainyl-CoA + H2O in the cytosol. Carnityl-CoA dehydratse (EC 4.2.1.149), encoded by Salmonellentericaenterica_010200012545.
- 2,3-Dihydroxybenzoate + ATP + H+ -> (2,3-Dihydroxybenzoyl)adenylate + Diphosphate in the cytosol. 2,3-dihydroxybenzoate adenylate synthase (EC 2.7.7.58), encoded by Salmonellentericaenterica_010200001719.
- NADP+ + Protein dithiol <-> H+ + NADPH + Protein disulfide in the cytosol. NADPH protein-disulfide oxidoreductase, encoded by Salmonellentericaenterica_010200025413.
- Ubiquinone-8 + Tricarballylate -> cis-Aconitate + Ubiquinol-8 in the cytosol. Tricarballylate oxidase, encoded by Salmonellentericaenterica_010200010565 and Salmonellentericaenterica_010200010560.
- H2O + Peptide-L-methionine + Oxidized thioredoxin <-> Peptide-L-methionine (R)-S-oxide + Reduced thioredoxin in the cytosol. Peptide-methionine thioredoxin-disulfide S-oxidoreductase, encoded by Salmonellentericaenterica_010200023293.

Subsystem: Others